Path2Models BMID000000140430: Carbon fixation in photosynthetic organisms
Organism: Methylomicrobium alcaliphilum (strain DSM 19304 / NCIMB 14124 / VKM B-2133 / 20Z)
21 reactions and 36 genes.
The model assigns no subsystems; reactions are grouped by the KEGG pathway of their KEGG reaction, so a group may be only a fragment of its pathway. Arrows are two-way because the pipeline did not curate directions.

1. D-fructose-1,6-bisphosphate D-glyceraldehyde-3-phosphate-lyase (glycerone-phosphate-forming), EC 4.1.2.13
   D-fructofuranose 1,6-bisphosphate(4-) <=> D-glyceraldehyde 3-phosphate + glycerone phosphate  (intracellular)
   Genes: MEALZ_3793 or MEALZ_3947 or MetaCyc_GJFB_3818_MONOMER or MetaCyc_GJFB_3973_MONOMER

2. D-glyceraldehyde-3-phosphate:NAD+ oxidoreductase (phosphorylating), EC 1.2.1.12, 1.2.1.13, 1.2.1.59
   H(+) + NADH(2-) + 3-phosphonato-D-glyceroyl phosphate(4-) <=> D-glyceraldehyde 3-phosphate + NAD(+) + phosphate  (intracellular)
   Genes: MEALZ_3079

3. D-glyceraldehyde-3-phosphate aldose-ketose-isomerase, EC 5.3.1.1
   glycerone phosphate <=> D-glyceraldehyde 3-phosphate  (intracellular)
   Genes: MEALZ_1811 or MetaCyc_GJFB_1827_MONOMER

4. Sedoheptulose-7-phosphate:D-glyceraldehyde-3-phosphate glycolaldehyde transferase, EC 2.2.1.1
   sedoheptulose 7-phosphate(2-) + D-glyceraldehyde 3-phosphate <=> D-xylulose 5-phosphate(2-) + D-ribose 5-phosphate  (intracellular)
   Genes: MEALZ_3951 or MetaCyc_GJFB_3977_MONOMER

5. D-ribose-5-phosphate aldose-ketose-isomerase, EC 5.3.1.20, 5.3.1.6
   D-ribulose 5-phosphate(2-) <=> D-ribose 5-phosphate  (intracellular)
   Genes: MEALZ_1472 or MEALZ_3436 or MetaCyc_GJFB_1486_MONOMER or MetaCyc_GJFB_3457_MONOMER

6. D-Ribulose-5-phosphate 3-epimerase, EC 5.1.3.1
   D-xylulose 5-phosphate(2-) <=> D-ribulose 5-phosphate(2-)  (intracellular)
   Genes: MEALZ_3997 or MetaCyc_GJFB_4023_MONOMER

7. D-Fructose 6-phosphate:D-glyceraldehyde-3-phosphate glycolaldehyde transferase, EC 2.2.1.1
   D-xylulose 5-phosphate(2-) + D-erythrose 4-phosphate(2-) <=> D-glyceraldehyde 3-phosphate + beta-D-fructofuranose 6-phosphate(2-)  (intracellular)
   Genes: MEALZ_3951 or MetaCyc_GJFB_3977_MONOMER

8. D-Xylulose 5-phosphate D-glyceraldehyde-3-phosphate-lyase (adding phosphate; acetyl-phosphate-forming), EC 4.1.2.22, 4.1.2.9
   H2O + acetyl phosphate(2-) + D-glyceraldehyde 3-phosphate <=> D-xylulose 5-phosphate(2-) + phosphate  (intracellular)
   Genes: MEALZ_2572 or MEALZ_2852 or MetaCyc_GJFB_2584_MONOMER or MetaCyc_GJFB_2865_MONOMER

9. D-glyceraldehyde-3-phosphate:NADP+ oxidoreductase (phosphorylating), EC 1.2.1.13, 1.2.1.59
   H(+) + 3-phosphonato-D-glyceroyl phosphate(4-) + NADPH <=> NADP(+) + D-glyceraldehyde 3-phosphate + phosphate  (intracellular)
   Genes: MEALZ_3079 or MetaCyc_GJFB_449_MONOMER or MetaCyc_GJFB_3097_MONOMER

10. (S)-malate:NADP+ oxidoreductase, EC 1.1.1.299, 1.1.1.82
   H(+) + oxaloacetate + NADPH <=> NADP(+) + (S)-malate  (intracellular)
   Genes: MEALZ_3220 or MetaCyc_GJFB_538_MONOMER or MetaCyc_GJFB_3237_MONOMER

11. (S)-malate:NAD+ oxidoreductase, EC 1.1.1.299, 1.1.1.37, 1.1.1.38
   H(+) + NADH(2-) + oxaloacetate <=> NAD(+) + (S)-malate  (intracellular)
   Genes: MEALZ_3220

12. (S)-malate:NAD+ oxidoreductase (decarboxylating), EC 1.1.1.38, 1.1.1.39, 1.1.1.40, 4.1.1.3
   NAD(+) + (S)-malate <=> NADH(2-) + CO(2) + pyruvate  (intracellular)
   Genes: MEALZ_1122 or MetaCyc_GJFB_538_MONOMER or MetaCyc_GJFB_3237_MONOMER or MetaCyc_GJFB_2763_MONOMER

13. (S)-Malate:NADP+ oxidoreductase(oxaloacetate-decarboxylating), EC 1.1.1.38, 1.1.1.39, 1.1.1.40, 4.1.1.3
   CO(2) + pyruvate + NADPH <=> NADP(+) + (S)-malate  (intracellular)
   Genes: MetaCyc_GJFB_538_MONOMER or MetaCyc_GJFB_3237_MONOMER

14. ATP:oxaloacetate carboxy-lyase (transphosphorylating;phosphoenolpyruvate-forming), EC 4.1.1.49
   CO(2) + ADP + phosphoenolpyruvate <=> ATP + oxaloacetate  (intracellular)

15. L-Aspartate:2-oxoglutarate aminotransferase, EC 2.6.1.1
   oxaloacetate + L-glutamate <=> 2-oxoglutarate + L-aspartate(1-)  (intracellular)
   Genes: MEALZ_0888 or MetaCyc_GJFB_897_MONOMER

16. L-Alanine:2-oxoglutarate aminotransferase, EC 2.6.1.2
   pyruvate + L-glutamate <=> 2-oxoglutarate + L-alanine zwitterion  (intracellular)
   Genes: MEALZ_0530 or MEALZ_3218 or MEALZ_0888

17. ATP:pyruvate,phosphate phosphotransferase, EC 2.7.9.1
   pyruvate + ATP + phosphate <=> H(+) + diphosphate(3-) + AMP + phosphoenolpyruvate  (intracellular)
   Genes: MEALZ_1703 or MetaCyc_GJFB_1718_MONOMER

18. D-Fructose-1,6-bisphosphate 1-phosphohydrolase, EC 3.1.3.11
   H2O + D-fructofuranose 1,6-bisphosphate(4-) <=> beta-D-fructofuranose 6-phosphate(2-) + phosphate  (intracellular)
   Genes: MEALZ_2859 or MetaCyc_GJFB_2872_MONOMER

19. D-fructose-6-phosphate D-erythrose-4-phosphate-lyase (adding phosphate; acetyl-phosphate-forming), EC 4.1.2.22, 4.1.2.9
   H2O + D-erythrose 4-phosphate(2-) + acetyl phosphate(2-) <=> beta-D-fructofuranose 6-phosphate(2-) + phosphate  (intracellular)
   Genes: MetaCyc_GJFB_2584_MONOMER or MetaCyc_GJFB_2865_MONOMER

20. Sedoheptulose 1,7-bisphosphate D-glyceraldehyde-3-phosphate-lyase, EC 4.1.2.-, 4.1.2.13
   D-erythrose 4-phosphate(2-) + glycerone phosphate <=> sedoheptulose 1,7-bisphosphate(4-)  (intracellular)
   Genes: MEALZ_3793 or MEALZ_3947

21. ATP:3-phospho-D-glycerate 1-phosphotransferase, EC 2.7.2.3
   3-phosphonato-D-glyceroyl phosphate(4-) + ADP <=> 3-phospho-D-glycerate + ATP  (intracellular)
   Genes: MEALZ_3549 or MetaCyc_GJFB_3573_MONOMER